model_modified (SysBioChalmers/EnzymeConstrained_humanModels): Linoleate metabolism
Organism: Homo sapiens
16 reactions and 23 genes.

1. Linoleate 13S-Lipoxygenase (HMR_2440), EC 1.13.11.12, 1.13.11.33
   linoleate + O2 => 13(S)-HPODE  (cytosol)
   Genes: ALOX15 or ALOX15B

2. HMR_2441, EC 1.11.1.9
   13(S)-HPODE + H+ + NADPH => 13(S)-HODE + H2O + NADP+  (cytosol)
   Genes: GPX7 or PRDX6 or GPX8 or GPX4 or GPX2 or GPX3 or GPX1

3. HMR_2455, EC 1.14.14.1
   H+ + linoleate + NADPH + O2 => 9(10)-EpOME + H2O + NADP+  (cytosol)
   Genes: CYP2D6 or CYP3A5 or CYP19A1 or CYP1A1 or CYP3A7 or CYP2S1 or CYP4F11 or CYP4F12

4. HMR_2459, EC 3.3.2.9, 3.3.2.10
   9(10)-EpOME + H2O <=> 9,10-hydroxyoctadec-12(Z)-enoate  (cytosol)
   Genes: EPHX2 or EPHX1

5. HMR_2463, EC 2.4.1.17
   10-hydroxy-octadec-(12Z)-enoate-9-beta-D-glucuronide + UDP <=> 9,10-hydroxyoctadec-12(Z)-enoate + UDP-glucuronate  (cytosol)
   Genes: UGT2B10 or UGT2A3 or UGT2B7 or UGT1A1

6. HMR_2467, EC 2.4.1.17
   12,13-hydroxyoctadec-9(z)-enoate + UDP-glucuronate <=> 12-hydroxy-13-O-D-glucuronoside-octadec-(9Z)-enoate + UDP  (cytosol)
   Genes: UGT2B10 or UGT2A3 or UGT2B7 or UGT1A1

7. HMR_2469, EC 2.4.1.17
   12,13-hydroxyoctadec-9(z)-enoate + UDP-glucuronate <=> 12-O-D-glucuronoside-13-hydroxyoctadec-(9Z)-enoate + UDP  (cytosol)
   Genes: UGT2B10 or UGT2A3 or UGT2B7 or UGT1A1

8. HMR_2456, EC 1.14.14.1
   H+ + linoleate + NADPH + O2 => 9(10)-EpOME + H2O + NADP+  (endoplasmic reticulum)
   Genes: CYP2D6 or CYP3A5 or CYP19A1 or CYP1A1 or CYP3A7 or CYP2S1 or CYP4F11 or CYP4F12

9. HMR_2460, EC 3.3.2.9, 3.3.2.10
   9(10)-EpOME + H2O <=> 9,10-hydroxyoctadec-12(Z)-enoate  (endoplasmic reticulum)
   Genes: EPHX2 or EPHX1

10. HMR_2464, EC 2.4.1.17
   9,10-hydroxyoctadec-12(Z)-enoate + UDP-glucuronate => 10-hydroxy-octadec-(12Z)-enoate-9-beta-D-glucuronide + UDP  (endoplasmic reticulum)
   Genes: UGT2B10 or UGT2A3 or UGT2B7 or UGT1A1

11. Unspecific Monooxygenase (HMR_2457), EC 1.14.14.1
   H+ + linoleate + NADPH + O2 => 12(13)-EpOME + H2O + NADP+  (cytosol)
   Genes: CYP2D6 or CYP3A5 or CYP19A1 or CYP1A1 or CYP3A7 or CYP2S1 or CYP4F11 or CYP4F12

12. HMR_2465, EC 3.3.2.9, 3.3.2.10
   12(13)-EpOME + H2O <=> 12,13-hydroxyoctadec-9(z)-enoate  (cytosol)
   Genes: EPHX2 or EPHX1

13. HMR_2458, EC 1.14.14.1
   H+ + linoleate + NADPH + O2 => 12(13)-EpOME + H2O + NADP+  (endoplasmic reticulum)
   Genes: CYP2D6 or CYP3A5 or CYP19A1 or CYP1A1 or CYP3A7 or CYP2S1 or CYP4F11 or CYP4F12

14. HMR_2466, EC 3.3.2.9, 3.3.2.10
   12(13)-EpOME + H2O <=> 12,13-hydroxyoctadec-9(z)-enoate  (endoplasmic reticulum)
   Genes: EPHX2 or EPHX1

15. HMR_2468, EC 2.4.1.17
   12,13-hydroxyoctadec-9(z)-enoate + UDP-glucuronate => 12-hydroxy-13-O-D-glucuronoside-octadec-(9Z)-enoate + UDP  (endoplasmic reticulum)
   Genes: UGT2B10 or UGT2A3 or UGT2B7 or UGT1A1

16. HMR_2470, EC 2.4.1.17
   12,13-hydroxyoctadec-9(z)-enoate + UDP-glucuronate => 12-O-D-glucuronoside-13-hydroxyoctadec-(9Z)-enoate + UDP  (endoplasmic reticulum)
   Genes: UGT2B10 or UGT2A3 or UGT2B7 or UGT1A1

Genes: ALOX15, ALOX15B, GPX7, PRDX6, GPX8, GPX4, GPX2, GPX3, GPX1, CYP2D6, CYP3A5, CYP19A1, CYP1A1, CYP3A7, CYP2S1, CYP4F11, CYP4F12, EPHX2, EPHX1, UGT2B10, UGT2A3, UGT2B7, UGT1A1